One subsystem of The Consensus Genome-Scale Metabolic Model of Yeast (hongzhonglu/digital_cell_course), a genome-scale metabolic model of Saccharomyces cerevisiae S288C: 136 reactions and 14 genes (part 2 of 2).

- H+ + ATP + 1-phosphatidyl-1D-myo-inositol 4-phosphate (1-18:0, 2-16:1) → ADP + 1-phosphatidyl-1D-myo-inositol 4,5-bisphosphate (1-18:0, 2-16:1) in the cell envelope. PI 4-P 5-kinase (1-18:0, 2-16:1), cell envelope (EC 2.7.1.68), encoded by MSS4. PMID 22345606. model.S(600,1554) curated (PR #222)
- 1-phosphatidyl-1D-myo-inositol 4,5-bisphosphate (1-18:0, 2-16:1) + H2O → 2 H+ + 1-phosphatidyl-1D-myo-inositol 4-phosphate (1-18:0, 2-16:1) + phosphate in the cell envelope. PI 4,5-P2 phosphatase (1-18:0, 2-16:1), cell envelope (EC 3.1.3.-, 3.1.3.36), encoded by INP51 or INP52 or INP53. PMID 22345606. model.S(600,1868) curated (PR #222)
- 1-phosphatidyl-1D-myo-inositol 4-phosphate (1-18:0, 2-16:1) + H2O → 2 H+ + 1-phosphatidyl-1D-myo-inositol (1-18:0, 2-16:1) + phosphate in the cell envelope. PI 4-P phosphatase (1-18:0, 2-16:1), cell envelope (EC 3.1.3.-, 3.1.3.36), encoded by INP52 or INP53. PMID 22345606. model.S(600,1820) curated (PR #222)
- H2O + 1-phosphatidyl-1D-myo-inositol 3,5-bisphosphate (1-18:1, 2-16:1) → 2 H+ + phosphate + 1-phosphatidyl-1D-myo-inositol 3-phosphate (1-18:1, 2-16:1) in the cell envelope. PI 3,5-P2 phosphatase (1-18:1, 2-16:1), cell envelope (EC 3.1.3.-, 3.1.3.36), encoded by INP52 or INP53. PMID 22345606. model.S(600,1853) curated (PR #222)
- H2O + 1-phosphatidyl-1D-myo-inositol 3-phosphate (1-18:1, 2-16:1) → 2 H+ + 1-phosphatidyl-1D-myo-inositol (1-18:1, 2-16:1) + phosphate in the cell envelope. PI 3-P phosphatase (1-18:1, 2-16:1), cell envelope (EC 3.1.3.-, 3.1.3.36), encoded by INP52 or INP53. PMID 22345606. model.S(600,1789) curated (PR #222)
- H+ + ATP + 1-phosphatidyl-1D-myo-inositol (1-18:1, 2-16:1) → ADP + 1-phosphatidyl-1D-myo-inositol 4-phosphate (1-18:1, 2-16:1) in the cell envelope. phosphatidylinositol 4-kinase (1-18:1, 2-16:1), cell envelope (EC 2.7.1.67), encoded by LSB6 or STT4. PMID 22345606. model.S(600,1507) curated (PR #222)
- H+ + ATP + 1-phosphatidyl-1D-myo-inositol 4-phosphate (1-18:1, 2-16:1) → ADP + 1-phosphatidyl-1D-myo-inositol 4,5-bisphosphate (1-18:1, 2-16:1) in the cell envelope. PI 4-P 5-kinase (1-18:1, 2-16:1), cell envelope (EC 2.7.1.68), encoded by MSS4. PMID 22345606. model.S(600,1555) curated (PR #222)
- 1-phosphatidyl-1D-myo-inositol 4,5-bisphosphate (1-18:1, 2-16:1) + H2O → 2 H+ + 1-phosphatidyl-1D-myo-inositol 4-phosphate (1-18:1, 2-16:1) + phosphate in the cell envelope. PI 4,5-P2 phosphatase (1-18:1, 2-16:1), cell envelope (EC 3.1.3.-, 3.1.3.36), encoded by INP51 or INP52 or INP53. PMID 22345606. model.S(600,1869) curated (PR #222)
- 1-phosphatidyl-1D-myo-inositol 4-phosphate (1-18:1, 2-16:1) + H2O → 2 H+ + 1-phosphatidyl-1D-myo-inositol (1-18:1, 2-16:1) + phosphate in the cell envelope. PI 4-P phosphatase (1-18:1, 2-16:1), cell envelope (EC 3.1.3.-, 3.1.3.36), encoded by INP52 or INP53. PMID 22345606. model.S(600,1821) curated (PR #222)
- H2O + 1-phosphatidyl-1D-myo-inositol 3,5-bisphosphate (1-16:0, 2-18:1) → 2 H+ + phosphate + 1-phosphatidyl-1D-myo-inositol 3-phosphate (1-16:0, 2-18:1) in the cell envelope. PI 3,5-P2 phosphatase (1-16:0, 2-18:1), cell envelope (EC 3.1.3.-, 3.1.3.36), encoded by INP52 or INP53. PMID 22345606. model.S(600,1854) curated (PR #222)
- H2O + 1-phosphatidyl-1D-myo-inositol 3-phosphate (1-16:0, 2-18:1) → 2 H+ + 1-phosphatidyl-1D-myo-inositol (1-16:0, 2-18:1) + phosphate in the cell envelope. PI 3-P phosphatase (1-16:0, 2-18:1), cell envelope (EC 3.1.3.-, 3.1.3.36), encoded by INP52 or INP53. PMID 22345606. model.S(600,1790) curated (PR #222)
- H+ + ATP + 1-phosphatidyl-1D-myo-inositol (1-16:0, 2-18:1) → ADP + 1-phosphatidyl-1D-myo-inositol 4-phosphate (1-16:0, 2-18:1) in the cell envelope. phosphatidylinositol 4-kinase (1-16:0, 2-18:1), cell envelope (EC 2.7.1.67), encoded by LSB6 or STT4. PMID 22345606. model.S(600,1508) curated (PR #222)
- H+ + ATP + 1-phosphatidyl-1D-myo-inositol 4-phosphate (1-16:0, 2-18:1) → ADP + 1-phosphatidyl-1D-myo-inositol 4,5-bisphosphate (1-16:0, 2-18:1) in the cell envelope. PI 4-P 5-kinase (1-16:0, 2-18:1), cell envelope (EC 2.7.1.68), encoded by MSS4. PMID 22345606. model.S(600,1556) curated (PR #222)
- 1-phosphatidyl-1D-myo-inositol 4,5-bisphosphate (1-16:0, 2-18:1) + H2O → 2 H+ + 1-phosphatidyl-1D-myo-inositol 4-phosphate (1-16:0, 2-18:1) + phosphate in the cell envelope. PI 4,5-P2 phosphatase (1-16:0, 2-18:1), cell envelope (EC 3.1.3.-, 3.1.3.36), encoded by INP51 or INP52 or INP53. PMID 22345606. model.S(600,1870) curated (PR #222)
- 1-phosphatidyl-1D-myo-inositol 4-phosphate (1-16:0, 2-18:1) + H2O → 2 H+ + 1-phosphatidyl-1D-myo-inositol (1-16:0, 2-18:1) + phosphate in the cell envelope. PI 4-P phosphatase (1-16:0, 2-18:1), cell envelope (EC 3.1.3.-, 3.1.3.36), encoded by INP52 or INP53. PMID 22345606. model.S(600,1822) curated (PR #222)
- H2O + 1-phosphatidyl-1D-myo-inositol 3,5-bisphosphate (1-16:1, 2-18:1) → 2 H+ + phosphate + 1-phosphatidyl-1D-myo-inositol 3-phosphate (1-16:1, 2-18:1) in the cell envelope. PI 3,5-P2 phosphatase (1-16:1, 2-18:1), cell envelope (EC 3.1.3.-, 3.1.3.36), encoded by INP52 or INP53. PMID 22345606. model.S(600,1855) curated (PR #222)
- H2O + 1-phosphatidyl-1D-myo-inositol 3-phosphate (1-16:1, 2-18:1) → 2 H+ + 1-phosphatidyl-1D-myo-inositol (1-16:1, 2-18:1) + phosphate in the cell envelope. PI 3-P phosphatase (1-16:1, 2-18:1), cell envelope (EC 3.1.3.-, 3.1.3.36), encoded by INP52 or INP53. PMID 22345606. model.S(600,1791) curated (PR #222)
- H+ + ATP + 1-phosphatidyl-1D-myo-inositol (1-16:1, 2-18:1) → ADP + 1-phosphatidyl-1D-myo-inositol 4-phosphate (1-16:1, 2-18:1) in the cell envelope. phosphatidylinositol 4-kinase (1-16:1, 2-18:1), cell envelope (EC 2.7.1.67), encoded by LSB6 or STT4. PMID 22345606. model.S(600,1509) curated (PR #222)
- H+ + ATP + 1-phosphatidyl-1D-myo-inositol 4-phosphate (1-16:1, 2-18:1) → ADP + 1-phosphatidyl-1D-myo-inositol 4,5-bisphosphate (1-16:1, 2-18:1) in the cell envelope. PI 4-P 5-kinase (1-16:1, 2-18:1), cell envelope (EC 2.7.1.68), encoded by MSS4. PMID 22345606. model.S(600,1557) curated (PR #222)
- 1-phosphatidyl-1D-myo-inositol 4,5-bisphosphate (1-16:1, 2-18:1) + H2O → 2 H+ + 1-phosphatidyl-1D-myo-inositol 4-phosphate (1-16:1, 2-18:1) + phosphate in the cell envelope. PI 4,5-P2 phosphatase (1-16:1, 2-18:1), cell envelope (EC 3.1.3.-, 3.1.3.36), encoded by INP51 or INP52 or INP53. PMID 22345606. model.S(600,1871) curated (PR #222)
- 1-phosphatidyl-1D-myo-inositol 4-phosphate (1-16:1, 2-18:1) + H2O → 2 H+ + 1-phosphatidyl-1D-myo-inositol (1-16:1, 2-18:1) + phosphate in the cell envelope. PI 4-P phosphatase (1-16:1, 2-18:1), cell envelope (EC 3.1.3.-, 3.1.3.36), encoded by INP52 or INP53. PMID 22345606. model.S(600,1823) curated (PR #222)
- H2O + 1-phosphatidyl-1D-myo-inositol 3,5-bisphosphate (1-18:0, 2-18:1) → 2 H+ + phosphate + 1-phosphatidyl-1D-myo-inositol 3-phosphate (1-18:0, 2-18:1) in the cell envelope. PI 3,5-P2 phosphatase (1-18:0, 2-18:1), cell envelope (EC 3.1.3.-, 3.1.3.36), encoded by INP52 or INP53. PMID 22345606. model.S(600,1856) curated (PR #222)
- H2O + 1-phosphatidyl-1D-myo-inositol 3-phosphate (1-18:0, 2-18:1) → 2 H+ + 1-phosphatidyl-1D-myo-inositol (1-18:0, 2-18:1) + phosphate in the cell envelope. PI 3-P phosphatase (1-18:0, 2-18:1), cell envelope (EC 3.1.3.-, 3.1.3.36), encoded by INP52 or INP53. PMID 22345606. model.S(600,1792) curated (PR #222)
- H+ + ATP + 1-phosphatidyl-1D-myo-inositol (1-18:0, 2-18:1) → ADP + 1-phosphatidyl-1D-myo-inositol 4-phosphate (1-18:0, 2-18:1) in the cell envelope. phosphatidylinositol 4-kinase (1-18:0, 2-18:1), cell envelope (EC 2.7.1.67), encoded by LSB6 or STT4. PMID 22345606. model.S(600,1510) curated (PR #222)
- H+ + ATP + 1-phosphatidyl-1D-myo-inositol 4-phosphate (1-18:0, 2-18:1) → ADP + 1-phosphatidyl-1D-myo-inositol 4,5-bisphosphate (1-18:0, 2-18:1) in the cell envelope. PI 4-P 5-kinase (1-18:0, 2-18:1), cell envelope (EC 2.7.1.68), encoded by MSS4. PMID 22345606. model.S(600,1558) curated (PR #222)
- 1-phosphatidyl-1D-myo-inositol 4,5-bisphosphate (1-18:0, 2-18:1) + H2O → 2 H+ + 1-phosphatidyl-1D-myo-inositol 4-phosphate (1-18:0, 2-18:1) + phosphate in the cell envelope. PI 4,5-P2 phosphatase (1-18:0, 2-18:1), cell envelope (EC 3.1.3.-, 3.1.3.36), encoded by INP51 or INP52 or INP53. PMID 22345606. model.S(600,1872) curated (PR #222)
- 1-phosphatidyl-1D-myo-inositol 4-phosphate (1-18:0, 2-18:1) + H2O → 2 H+ + 1-phosphatidyl-1D-myo-inositol (1-18:0, 2-18:1) + phosphate in the cell envelope. PI 4-P phosphatase (1-18:0, 2-18:1), cell envelope (EC 3.1.3.-, 3.1.3.36), encoded by INP52 or INP53. PMID 22345606. model.S(600,1824) curated (PR #222)
- H2O + 1-phosphatidyl-1D-myo-inositol 3,5-bisphosphate (1-18:1, 2-18:1) → 2 H+ + phosphate + 1-phosphatidyl-1D-myo-inositol 3-phosphate (1-18:1, 2-18:1) in the cell envelope. PI 3,5-P2 phosphatase (1-18:1, 2-18:1), cell envelope (EC 3.1.3.-, 3.1.3.36), encoded by INP52 or INP53. PMID 22345606. model.S(600,1857) curated (PR #222)
- H2O + 1-phosphatidyl-1D-myo-inositol 3-phosphate (1-18:1, 2-18:1) → 2 H+ + 1-phosphatidyl-1D-myo-inositol (1-18:1, 2-18:1) + phosphate in the cell envelope. PI 3-P phosphatase (1-18:1, 2-18:1), cell envelope (EC 3.1.3.-, 3.1.3.36), encoded by INP52 or INP53. PMID 22345606. model.S(600,1793) curated (PR #222)
- H+ + ATP + 1-phosphatidyl-1D-myo-inositol (1-18:1, 2-18:1) → ADP + 1-phosphatidyl-1D-myo-inositol 4-phosphate (1-18:1, 2-18:1) in the cell envelope. phosphatidylinositol 4-kinase (1-18:1, 2-18:1), cell envelope (EC 2.7.1.67), encoded by LSB6 or STT4. PMID 22345606. model.S(600,1511) curated (PR #222)
- H+ + ATP + 1-phosphatidyl-1D-myo-inositol 4-phosphate (1-18:1, 2-18:1) → ADP + 1-phosphatidyl-1D-myo-inositol 4,5-bisphosphate (1-18:1, 2-18:1) in the cell envelope. PI 4-P 5-kinase (1-18:1, 2-18:1), cell envelope (EC 2.7.1.68), encoded by MSS4. PMID 22345606. model.S(600,1559) curated (PR #222)
- 1-phosphatidyl-1D-myo-inositol 4,5-bisphosphate (1-18:1, 2-18:1) + H2O → 2 H+ + 1-phosphatidyl-1D-myo-inositol 4-phosphate (1-18:1, 2-18:1) + phosphate in the cell envelope. PI 4,5-P2 phosphatase (1-18:1, 2-18:1), cell envelope (EC 3.1.3.-, 3.1.3.36), encoded by INP51 or INP52 or INP53. PMID 22345606. model.S(600,1873) curated (PR #222)
- 1-phosphatidyl-1D-myo-inositol 4-phosphate (1-18:1, 2-18:1) + H2O → 2 H+ + 1-phosphatidyl-1D-myo-inositol (1-18:1, 2-18:1) + phosphate in the cell envelope. PI 4-P phosphatase (1-18:1, 2-18:1), cell envelope (EC 3.1.3.-, 3.1.3.36), encoded by INP52 or INP53. PMID 22345606. model.S(600,1825) curated (PR #222)
- H2O + 1-phosphatidyl-1D-myo-inositol 3,5-bisphosphate (1-16:0, 2-16:1) → 2 H+ + phosphate + 1-phosphatidyl-1D-myo-inositol 3-phosphate (1-16:0, 2-16:1) in the cytoplasm. PI 3,5-P2 phosphatase (1-16:0, 2-16:1), cytoplasm (EC 3.1.3.-, 3.1.3.36), encoded by INP52 or INP53. PMID 22345606. model.S(601,1858) curated (PR #222)
- H2O + 1-phosphatidyl-1D-myo-inositol 3-phosphate (1-16:0, 2-16:1) → 2 H+ + phosphate + 1-phosphatidyl-1D-myo-inositol (1-16:0, 2-16:1) in the cytoplasm. PI 3-P phosphatase (1-16:0, 2-16:1), cytoplasm (EC 3.1.3.-, 3.1.3.36, 3.1.3.64), encoded by YMR1 or INP52 or INP53. PMID 22345606. model.S(601,1794) curated (PR #222)
- H2O + 1-phosphatidyl-1D-myo-inositol 3,5-bisphosphate (1-16:1, 2-16:1) → 2 H+ + phosphate + 1-phosphatidyl-1D-myo-inositol 3-phosphate (1-16:1, 2-16:1) in the cytoplasm. PI 3,5-P2 phosphatase (1-16:1, 2-16:1), cytoplasm (EC 3.1.3.-, 3.1.3.36), encoded by INP52 or INP53. PMID 22345606. model.S(601,1859) curated (PR #222)
- H2O + 1-phosphatidyl-1D-myo-inositol 3-phosphate (1-16:1, 2-16:1) → 2 H+ + phosphate + 1-phosphatidyl-1D-myo-inositol (1-16:1, 2-16:1) in the cytoplasm. PI 3-P phosphatase (1-16:1, 2-16:1), cytoplasm (EC 3.1.3.-, 3.1.3.36, 3.1.3.64), encoded by YMR1 or INP52 or INP53. PMID 22345606. model.S(601,1795) curated (PR #222)
- H2O + 1-phosphatidyl-1D-myo-inositol 3,5-bisphosphate (1-18:0, 2-16:1) → 2 H+ + phosphate + 1-phosphatidyl-1D-myo-inositol 3-phosphate (1-18:0, 2-16:1) in the cytoplasm. PI 3,5-P2 phosphatase (1-18:0, 2-16:1), cytoplasm (EC 3.1.3.-, 3.1.3.36), encoded by INP52 or INP53. PMID 22345606. model.S(601,1860) curated (PR #222)
- H2O + 1-phosphatidyl-1D-myo-inositol 3-phosphate (1-18:0, 2-16:1) → 2 H+ + phosphate + 1-phosphatidyl-1D-myo-inositol (1-18:0, 2-16:1) in the cytoplasm. PI 3-P phosphatase (1-18:0, 2-16:1), cytoplasm (EC 3.1.3.-, 3.1.3.36, 3.1.3.64), encoded by YMR1 or INP52 or INP53. PMID 22345606. model.S(601,1796) curated (PR #222)
- H2O + 1-phosphatidyl-1D-myo-inositol 3,5-bisphosphate (1-18:1, 2-16:1) → 2 H+ + phosphate + 1-phosphatidyl-1D-myo-inositol 3-phosphate (1-18:1, 2-16:1) in the cytoplasm. PI 3,5-P2 phosphatase (1-18:1, 2-16:1), cytoplasm (EC 3.1.3.-, 3.1.3.36), encoded by INP52 or INP53. PMID 22345606. model.S(601,1861) curated (PR #222)
- H2O + 1-phosphatidyl-1D-myo-inositol 3-phosphate (1-18:1, 2-16:1) → 2 H+ + phosphate + 1-phosphatidyl-1D-myo-inositol (1-18:1, 2-16:1) in the cytoplasm. PI 3-P phosphatase (1-18:1, 2-16:1), cytoplasm (EC 3.1.3.-, 3.1.3.36, 3.1.3.64), encoded by YMR1 or INP52 or INP53. PMID 22345606. model.S(601,1797) curated (PR #222)
- H2O + 1-phosphatidyl-1D-myo-inositol 3,5-bisphosphate (1-16:0, 2-18:1) → 2 H+ + phosphate + 1-phosphatidyl-1D-myo-inositol 3-phosphate (1-16:0, 2-18:1) in the cytoplasm. PI 3,5-P2 phosphatase (1-16:0, 2-18:1), cytoplasm (EC 3.1.3.-, 3.1.3.36), encoded by INP52 or INP53. PMID 22345606. model.S(601,1862) curated (PR #222)
- H2O + 1-phosphatidyl-1D-myo-inositol 3-phosphate (1-16:0, 2-18:1) → 2 H+ + phosphate + 1-phosphatidyl-1D-myo-inositol (1-16:0, 2-18:1) in the cytoplasm. PI 3-P phosphatase (1-16:0, 2-18:1), cytoplasm (EC 3.1.3.-, 3.1.3.36, 3.1.3.64), encoded by YMR1 or INP52 or INP53. PMID 22345606. model.S(601,1798) curated (PR #222)
- H2O + 1-phosphatidyl-1D-myo-inositol 3,5-bisphosphate (1-16:1, 2-18:1) → 2 H+ + phosphate + 1-phosphatidyl-1D-myo-inositol 3-phosphate (1-16:1, 2-18:1) in the cytoplasm. PI 3,5-P2 phosphatase (1-16:1, 2-18:1), cytoplasm (EC 3.1.3.-, 3.1.3.36), encoded by INP52 or INP53. PMID 22345606. model.S(601,1863) curated (PR #222)
- H2O + 1-phosphatidyl-1D-myo-inositol 3-phosphate (1-16:1, 2-18:1) → 2 H+ + phosphate + 1-phosphatidyl-1D-myo-inositol (1-16:1, 2-18:1) in the cytoplasm. PI 3-P phosphatase (1-16:1, 2-18:1), cytoplasm (EC 3.1.3.-, 3.1.3.36, 3.1.3.64), encoded by YMR1 or INP52 or INP53. PMID 22345606. model.S(601,1799) curated (PR #222)
- H2O + 1-phosphatidyl-1D-myo-inositol 3,5-bisphosphate (1-18:0, 2-18:1) → 2 H+ + phosphate + 1-phosphatidyl-1D-myo-inositol 3-phosphate (1-18:0, 2-18:1) in the cytoplasm. PI 3,5-P2 phosphatase (1-18:0, 2-18:1), cytoplasm (EC 3.1.3.-, 3.1.3.36), encoded by INP52 or INP53. PMID 22345606. model.S(601,1864) curated (PR #222)
- H2O + 1-phosphatidyl-1D-myo-inositol 3-phosphate (1-18:0, 2-18:1) → 2 H+ + phosphate + 1-phosphatidyl-1D-myo-inositol (1-18:0, 2-18:1) in the cytoplasm. PI 3-P phosphatase (1-18:0, 2-18:1), cytoplasm (EC 3.1.3.-, 3.1.3.36, 3.1.3.64), encoded by YMR1 or INP52 or INP53. PMID 22345606. model.S(601,1800) curated (PR #222)
- H2O + 1-phosphatidyl-1D-myo-inositol 3,5-bisphosphate (1-18:1, 2-18:1) → 2 H+ + phosphate + 1-phosphatidyl-1D-myo-inositol 3-phosphate (1-18:1, 2-18:1) in the cytoplasm. PI 3,5-P2 phosphatase (1-18:1, 2-18:1), cytoplasm (EC 3.1.3.-, 3.1.3.36), encoded by INP52 or INP53. PMID 22345606. model.S(601,1865) curated (PR #222)
- H2O + 1-phosphatidyl-1D-myo-inositol 3-phosphate (1-18:1, 2-18:1) → 2 H+ + phosphate + 1-phosphatidyl-1D-myo-inositol (1-18:1, 2-18:1) in the cytoplasm. PI 3-P phosphatase (1-18:1, 2-18:1), cytoplasm (EC 3.1.3.-, 3.1.3.36, 3.1.3.64), encoded by YMR1 or INP52 or INP53. PMID 22345606. model.S(601,1801) curated (PR #222)
- H2O + 1-phosphatidyl-1D-myo-inositol 4,5-bisphosphate (1-16:0, 2-16:1) → 2 H+ + phosphate + 1-phosphatidyl-1D-myo-inositol 4-phosphate (1-16:0, 2-16:1) in the cytoplasm. PI 4,5-P2 phosphatase (1-16:0, 2-16:1), cytoplasm (EC 3.1.3.-, 3.1.3.36), encoded by INP51 or INP52 or INP53. PMID 22345606. model.S(601,1874) curated (PR #222)
- H2O + 1-phosphatidyl-1D-myo-inositol 4-phosphate (1-16:0, 2-16:1) → 2 H+ + phosphate + 1-phosphatidyl-1D-myo-inositol (1-16:0, 2-16:1) in the cytoplasm. PI 4-P phosphatase (1-16:0, 2-16:1), cytoplasm (EC 3.1.3.-, 3.1.3.36), encoded by INP52 or INP53. PMID 22345606. model.S(601,1826) curated (PR #222)
- H2O + 1-phosphatidyl-1D-myo-inositol 4,5-bisphosphate (1-16:1, 2-16:1) → 2 H+ + phosphate + 1-phosphatidyl-1D-myo-inositol 4-phosphate (1-16:1, 2-16:1) in the cytoplasm. PI 4,5-P2 phosphatase (1-16:1, 2-16:1), cytoplasm (EC 3.1.3.-, 3.1.3.36), encoded by INP51 or INP52 or INP53. PMID 22345606. model.S(601,1875) curated (PR #222)
- H2O + 1-phosphatidyl-1D-myo-inositol 4-phosphate (1-16:1, 2-16:1) → 2 H+ + phosphate + 1-phosphatidyl-1D-myo-inositol (1-16:1, 2-16:1) in the cytoplasm. PI 4-P phosphatase (1-16:1, 2-16:1), cytoplasm (EC 3.1.3.-, 3.1.3.36), encoded by INP52 or INP53. PMID 22345606. model.S(601,1827) curated (PR #222)
- H2O + 1-phosphatidyl-1D-myo-inositol 4,5-bisphosphate (1-18:0, 2-16:1) → 2 H+ + phosphate + 1-phosphatidyl-1D-myo-inositol 4-phosphate (1-18:0, 2-16:1) in the cytoplasm. PI 4,5-P2 phosphatase (1-18:0, 2-16:1), cytoplasm (EC 3.1.3.-, 3.1.3.36), encoded by INP51 or INP52 or INP53. PMID 22345606. model.S(601,1876) curated (PR #222)
- H2O + 1-phosphatidyl-1D-myo-inositol 4-phosphate (1-18:0, 2-16:1) → 2 H+ + phosphate + 1-phosphatidyl-1D-myo-inositol (1-18:0, 2-16:1) in the cytoplasm. PI 4-P phosphatase (1-18:0, 2-16:1), cytoplasm (EC 3.1.3.-, 3.1.3.36), encoded by INP52 or INP53. PMID 22345606. model.S(601,1828) curated (PR #222)
- H2O + 1-phosphatidyl-1D-myo-inositol 4,5-bisphosphate (1-18:1, 2-16:1) → 2 H+ + phosphate + 1-phosphatidyl-1D-myo-inositol 4-phosphate (1-18:1, 2-16:1) in the cytoplasm. PI 4,5-P2 phosphatase (1-18:1, 2-16:1), cytoplasm (EC 3.1.3.-, 3.1.3.36), encoded by INP51 or INP52 or INP53. PMID 22345606. model.S(601,1877) curated (PR #222)
- H2O + 1-phosphatidyl-1D-myo-inositol 4-phosphate (1-18:1, 2-16:1) → 2 H+ + phosphate + 1-phosphatidyl-1D-myo-inositol (1-18:1, 2-16:1) in the cytoplasm. PI 4-P phosphatase (1-18:1, 2-16:1), cytoplasm (EC 3.1.3.-, 3.1.3.36), encoded by INP52 or INP53. PMID 22345606. model.S(601,1829) curated (PR #222)
- H2O + 1-phosphatidyl-1D-myo-inositol 4,5-bisphosphate (1-16:0, 2-18:1) → 2 H+ + phosphate + 1-phosphatidyl-1D-myo-inositol 4-phosphate (1-16:0, 2-18:1) in the cytoplasm. PI 4,5-P2 phosphatase (1-16:0, 2-18:1), cytoplasm (EC 3.1.3.-, 3.1.3.36), encoded by INP51 or INP52 or INP53. PMID 22345606. model.S(601,1878) curated (PR #222)
- H2O + 1-phosphatidyl-1D-myo-inositol 4-phosphate (1-16:0, 2-18:1) → 2 H+ + phosphate + 1-phosphatidyl-1D-myo-inositol (1-16:0, 2-18:1) in the cytoplasm. PI 4-P phosphatase (1-16:0, 2-18:1), cytoplasm (EC 3.1.3.-, 3.1.3.36), encoded by INP52 or INP53. PMID 22345606. model.S(601,1830) curated (PR #222)
- H2O + 1-phosphatidyl-1D-myo-inositol 4,5-bisphosphate (1-16:1, 2-18:1) → 2 H+ + phosphate + 1-phosphatidyl-1D-myo-inositol 4-phosphate (1-16:1, 2-18:1) in the cytoplasm. PI 4,5-P2 phosphatase (1-16:1, 2-18:1), cytoplasm (EC 3.1.3.-, 3.1.3.36), encoded by INP51 or INP52 or INP53. PMID 22345606. model.S(601,1879) curated (PR #222)
- H2O + 1-phosphatidyl-1D-myo-inositol 4-phosphate (1-16:1, 2-18:1) → 2 H+ + phosphate + 1-phosphatidyl-1D-myo-inositol (1-16:1, 2-18:1) in the cytoplasm. PI 4-P phosphatase (1-16:1, 2-18:1), cytoplasm (EC 3.1.3.-, 3.1.3.36), encoded by INP52 or INP53. PMID 22345606. model.S(601,1831) curated (PR #222)
- H2O + 1-phosphatidyl-1D-myo-inositol 4,5-bisphosphate (1-18:0, 2-18:1) → 2 H+ + phosphate + 1-phosphatidyl-1D-myo-inositol 4-phosphate (1-18:0, 2-18:1) in the cytoplasm. PI 4,5-P2 phosphatase (1-18:0, 2-18:1), cytoplasm (EC 3.1.3.-, 3.1.3.36), encoded by INP51 or INP52 or INP53. PMID 22345606. model.S(601,1880) curated (PR #222)
- H2O + 1-phosphatidyl-1D-myo-inositol 4-phosphate (1-18:0, 2-18:1) → 2 H+ + phosphate + 1-phosphatidyl-1D-myo-inositol (1-18:0, 2-18:1) in the cytoplasm. PI 4-P phosphatase (1-18:0, 2-18:1), cytoplasm (EC 3.1.3.-, 3.1.3.36), encoded by INP52 or INP53. PMID 22345606. model.S(601,1832) curated (PR #222)
- H2O + 1-phosphatidyl-1D-myo-inositol 4,5-bisphosphate (1-18:1, 2-18:1) → 2 H+ + phosphate + 1-phosphatidyl-1D-myo-inositol 4-phosphate (1-18:1, 2-18:1) in the cytoplasm. PI 4,5-P2 phosphatase (1-18:1, 2-18:1), cytoplasm (EC 3.1.3.-, 3.1.3.36), encoded by INP51 or INP52 or INP53. PMID 22345606. model.S(601,1881) curated (PR #222)
- H2O + 1-phosphatidyl-1D-myo-inositol 4-phosphate (1-18:1, 2-18:1) → 2 H+ + phosphate + 1-phosphatidyl-1D-myo-inositol (1-18:1, 2-18:1) in the cytoplasm. PI 4-P phosphatase (1-18:1, 2-18:1), cytoplasm (EC 3.1.3.-, 3.1.3.36), encoded by INP52 or INP53. PMID 22345606. model.S(601,1833) curated (PR #222)

Subsystem: Inositol phosphate metabolism